Glycerophospholipid metabolism in an organism or community that the file does not name
Subsystem of GCF_964063385.1_Latilactobacillus_curvatus_J116_protein_gapfilled_noO2_appliedMedium (Shinzen31/content), a genome-scale metabolic model of an organism or community that the file does not name. It holds 11 reactions and 6 genes.
The model file names no subsystems; reactions are grouped by the subsystem or pathway that their identifiers have in BiGG, VMH, KEGG or MetaCyc, so a group may be only a fragment of its pathway.

1. Phosphatidylethanolamine 2-acylhydrolase, EC 3.1.1.4
   Phosphatidylethanolamine + H2O <-> Carboxylic acid + L-2-Lysophosphatidylethanolamine + H+  (cytosol)

2. phosphatidylethanolamine 2-acylhydrolase
   H2O + Phosphatidylethanolamine <-> Fatty acid + H+ + L-2-Lysophosphatidylethanolamine  (cytosol)

3. 2,3-bis-(O-phytanyl)-sn-glycerol 1-phosphate:acceptor oxidoreductase, EC 1.3.99.34
   A + (2S)-2,3-bis{[(3R,7R,11R)-3,7,11,15-tetramethylhexadecyl]oxy}propyl phosphate <-> 2,3-Bis-O-(geranylgeranyl)glycerol 1-phosphate + AH2  (cytosol)

4. sn-Glycero-3-phosphocholine glycerophosphohydrolase, EC 3.1.4.2, 3.1.4.46
   Glycerophosphocholine + H2O -> Choline + H+ + Glycerol-3-phosphate  (cytosol)
   Genes: WP_251931501.1 or WP_076789819.1 or WP_076787725.1

5. sn-Glycerol-3-phosphate:(acceptor) 2-oxidoreductase, EC 1.1.5.3, 1.1.99.5
   FAD + H+ + Glycerol-3-phosphate <-> FADH2 + Glycerone-phosphate  (cytosol)
   Genes: WP_367370335.1

6. sn-Glycerol-3-phosphate:NAD+ 2-oxidoreductase, EC 1.1.1.8, 1.1.1.94
   NAD + Glycerol-3-phosphate <-> NADH + H+ + Glycerone-phosphate  (cytosol)
   Genes: WP_004265961.1

7. sn-Glycerol-3-phosphate:NADP+ 2-oxidoreductase, EC 1.1.1.94
   NADP + Glycerol-3-phosphate <-> NADPH + H+ + Glycerone-phosphate  (cytosol)
   Genes: WP_004265961.1

8. CTP:sn-glycerol-3-phosphate cytidylyltransferase, EC 2.7.7.39
   CTP + Glycerol-3-phosphate -> PPi + CDPglycerol  (cytosol)
   Genes: WP_011375268.1

9. Phosphatidylglycerol cholinephosphohydrolase
   H2O + Phosphatidylglycerol <-> 1,2-Diacyl-sn-glycerol + H+ + Glycerol-3-phosphate  (cytosol)

10. CTP:1,2-diacyl-sn-glycerol 3-phosphotransferase, EC 2.7.1.174
   CTP + 1,2-Diacyl-sn-glycerol <-> H+ + CDP + 1,2-diacyl-sn-glycerol 3-phosphate  (cytosol)

11. sn-Glycero-3-phosphoethanolamine glycerophosphohydrolase, EC 3.1.4.2, 3.1.4.46
   Glycerophosphoethanolamine + H2O -> Aminoethanol + H+ + Glycerol-3-phosphate  (cytosol)
   Genes: WP_251931501.1 or WP_076789819.1 or WP_076787725.1

Genes: WP_367370335.1, WP_251931501.1, WP_076789819.1, WP_076787725.1, WP_011375268.1, WP_004265961.1